Pathway: Viral life cycle - HIV-1 - Klebsiella pneumoniae 34618
KEGG pathway kpnu03250
Organism: Klebsiella pneumoniae 34618 (Prokaryotes > Bacteria > Enterobacteria > Klebsiella)
Projected from a reference pathway through KEGG orthologs, so not all of it need apply to this organism.
Class: Genetic Information Processing > Information processing in viruses

Genes:
* LI86_01885: peptidylprolyl isomerase [K03767; EC 5.2.1.8]
